One subsystem of BPE_RA7 (Devlin-Moyer/macaw), a genome-scale metabolic model of an organism or community that the file does not name: 4 reactions and 4 genes.

1. 2,3,4-saturated fatty acyl-CoA ligase;Long-chain-fatty-acid--CoA ligase ACSBG2;long-chain acyl-CoA synthetase;short chain acyl-CoA synthetase;Long-chain-fatty-acid--CoA ligase 6;fatty acid-CoA ligase;fatty acid:CoA ligase (AMP-forming);fatty acyl-CoA synthetase;Long-chain-fatty-acid--CoA ligase ACSBG1;Long-chain-fatty-acid--CoA ligase 5;Long-chain-fatty-acid--CoA ligase 4;Long-chain-fatty-acid--CoA ligase 3, EC 6.2.1.3
   ATP + CoA + CPD66-39 → AMP + diphosphate + Saturated-Fatty-Acyl-CoA  (system)
   Genes: BP1099 or BP2811

2. acyl-CoA oxidase;acyl-coenzyme A oxidase;fatty-acyl coenzyme A oxidase;fatty acyl-CoA oxidase;acyl coA oxidase;branched chain fatty acyl-CoA oxidase, EC 1.3.3.6
   oxygen + Saturated-Fatty-Acyl-CoA → hydrogen peroxide + trans-2,3-dehydroacyl-CoA  (system)
   Genes: BP1537

3. (R)-specific enoyl-CoA hydratase;D-specific enoyl-CoA hydratase;trans-2-enoyl-CoA hydratase 2;D-3-hydroxyacyl-CoA hydro-lyase, EC 4.2.1.119
   D-3-HYDROXYACYL-COA ⇌ trans-2,3-dehydroacyl-CoA + H2O  (system)
   Genes: BP3201

4. 3-hydroxyacyl-CoA dehydrogenase;3R-hydroxyacyl-CoA dehydrogenase
   D-3-HYDROXYACYL-COA + NAD+ → 3-KETOACYL-COA + NADH + H+  (system)
   Genes: BP3201
   Evidence: PMID 20558530

Subsystem: fatty acid beta-oxidation (peroxisome, yeast)